One subsystem of SRR9222265.asm1 (Gibbons-Lab/2021_microbiome_course_data), a genome-scale metabolic model of an organism or community that the file does not name: 9 reactions and 5 genes.
The model file names no subsystems; reactions are grouped by the subsystem or pathway that their identifiers have in BiGG, VMH, KEGG or MetaCyc, so a group may be only a fragment of its pathway.

1. FORAMD, EC 3.5.1.49
   Formamide + H2O → Formate + Ammonium  (cytosol)

2. Glyoxalate carboligase, EC 4.1.1.47
   2 Glyoxylate + H+ → 2 Hydroxy 3 oxopropanoate + CO2  (cytosol)
   Genes: k141_1_373

3. 2 hydroxy 3 oxopropionate reductase  NAD, EC 1.1.1.60
   (R)-Glycerate + NAD+ ⇌ 2 Hydroxy 3 oxopropanoate + H+ + NADH  (cytosol)

4. Gluconokinase, EC 2.7.1.12
   ATP + D Gluconate ⇌ 6-Phospho-D-gluconate + ADP + H+  (cytosol)

5. Inositol catabolic reactions  lumped
   2-Inosose + ATP → ADP + Dihydroxyacetone phosphate + 2 H+ + Malonate semialdehyde  (cytosol)
   Genes: k141_262_102

6. Alpha N arabinofuranosidase
   Alpha L Arabinan + 3 H2O → 3 L-Arabinose  (extracellular space)
   Genes: k141_193_147

7. Maltodextrin glucosidase  dextrin
   Dextrin + 2 H2O → 2 D-Glucose  (cytosol)
   Genes: k141_1_434

8. B phosphoglucomutase, EC 5.4.2.6
   Beta D glucose 6 phosphate ⇌ Beta D Glucose 1 phosphate  (cytosol)

9. Succinate dehydrogenase
   FADH2 [cytosol] + 2 H+ [extracellular space] + Menaquinone 7 [cytosol] → FAD [cytosol] + 2 H+ [cytosol] + Menaquinol 7 [cytosol]
   Genes: k141_221_57

Genes: k141_1_373, k141_262_102, k141_193_147, k141_1_434, k141_221_57

Subsystem: Carbohydrates and related molecules